One subsystem of Model Exported from COBRA Toolbox (emilpaulitz/PCM), a genome-scale metabolic model of an organism or community that the file does not name: 10 reactions and 5 genes.

reaction | equation | compartment | EC | gene rule | PMID
4-hydroxyphenylpyruvate:oxygen oxidoreductase (hydroxylating,decarboxylating); 1.13.11.27 | O2, oxygen + 3-(4-Hydroxyphenyl)pyruvate => Homogentisate + CO2, carbon dioxide | chloroplast | - | At1g06570 | -
phytyl-diphosphate:homogentisate phytyltransferase (decarboxylating) | Homogentisate + [PR010401] Phytyl_diphosphate => Diphosphate, Pyrophosphate + 2-Methyl-6-phytylquinol + CO2, carbon dioxide | chloroplast | - | ATYo_0_2G18730 | -
S-adenosyl-L-methionine:2-methyl-6-phytyl-1,4-benzoquinol C3-methyltransferase | 2-Methyl-6-phytylquinol + S-Adenosylmethionine => H+, proton + 2,3-Dimethyl-5-phytylquinol + Adenosylhomocysteine | chloroplast | - | ATYo_0_3G57930 | -
S-adenosyl-L-methionine:2-methyl-6-phytyl-1,4-benzoquinol C3-methyltransferase (reversible) | H+, proton + 2,3-Dimethyl-5-phytylquinol + Adenosylhomocysteine => 2-Methyl-6-phytylquinol + S-Adenosylmethionine | chloroplast | - | ATYo_0_3G57930 | -
delta-tocopherol lyase (decyclizing) | 2-Methyl-6-phytylquinol => delta-Tocopherol | chloroplast | - | ATYo_0_4G40180 | -
delta-tocopherol lyase (decyclizing) (reversible) | delta-Tocopherol => 2-Methyl-6-phytylquinol | chloroplast | - | ATYo_0_4G40180 | -
S-adenosyl-L-methionine:delta-tocopherol 5-O-methyltransferase | delta-Tocopherol + S-Adenosylmethionine => H+, proton + beta-Tocopherol + Adenosylhomocysteine | chloroplast | - | ATYo_0_1G57970 | -
S-adenosyl-L-methionine:gamma-tocopherol 5-O-methyltransferase | gamma-Tocopherol + S-Adenosylmethionine => H+, proton + alpha-Tocopherol + Adenosylhomocysteine | chloroplast | - | ATYo_0_1G57970 | -
gamma-tocopherol lyase (decyclizing) | 2,3-Dimethyl-5-phytylquinol => gamma-Tocopherol | chloroplast | - | ATYo_0_4G40180 | -
gamma-tocopherol lyase (decyclizing) (reversible) | gamma-Tocopherol => 2,3-Dimethyl-5-phytylquinol | chloroplast | - | ATYo_0_4G40180 | -

Genes: At1g06570, ATYo_0_1G57970, ATYo_0_2G18730, ATYo_0_3G57930, ATYo_0_4G40180

Subsystem: MetaCyc:vitamin E biosynthesis (tocopherols)